Base excision repair - Hydrogenophaga sp. PAMC20947
KEGG pathway hyc03410
Organism: Hydrogenophaga sp. PAMC20947 (Prokaryotes > Bacteria > Betaproteobacteria > Hydrogenophaga)
The steps and any description are KEGG's general ones. This genome's genes are matched to them by orthology.
Class: Genetic Information Processing > Replication and repair

Base excision repair (BER) is the predominant DNA damage repair pathway for the processing of small base lesions, derived from oxidation and alkylation damages. BER is normally defined as DNA repair initiated by lesion-specific DNA glycosylases and completed by either of the two sub-pathways: short-patch BER where only one nucleotide is replaced and long-patch BER where 2-13 nucleotides are replaced. Each sub-pathway of BER relies on the formation of protein complexes that assemble at the site of the DNA lesion and facilitate repair in a coordinated fashion. This process of complex formation appears to provide an increase in specificity and efficiency to the BER pathway, thereby facilitating the maintenance of genome integrity by preventing the accumulation of highly toxic repair intermediates.

Genes:
nth (E5678_06840): endonuclease III [K10773; EC 3.2.2.-, 4.2.99.18]
E5678_15625: uracil-DNA glycosylase [K03648; EC 3.2.2.27]
mutY (E5678_11230): A/G-specific adenine glycosylase [K03575; EC 3.2.2.31]
mutM (E5678_11240): bifunctional DNA-formamidopyrimidine glycosylase/DNA-(apurinic or apyrimidinic site) lyase [K10563; EC 3.2.2.23, 4.2.99.18]
E5678_02790: DNA-3-methyladenine glycosylase 2 family protein [K01247; EC 3.2.2.21]
E5678_10405: DNA-3-methyladenine glycosylase 2 family protein [K13529; EC 3.2.2.21]
E5678_16875: DNA-3-methyladenine glycosylase I [K01246; EC 3.2.2.20]
E5678_19035: uracil-DNA glycosylase [K21929; EC 3.2.2.27]
xth (E5678_01890): exodeoxyribonuclease III [K01142; EC 3.1.11.2]
xth (E5678_16280): exodeoxyribonuclease III [K01142; EC 3.1.11.2]
polA (E5678_07780): DNA polymerase I [K02335; EC 2.7.7.7]
recJ (E5678_21565): single-stranded-DNA-specific exonuclease RecJ [K07462; EC 3.1.-.-]
ligA (E5678_06035): NAD-dependent DNA ligase LigA [K01972; EC 6.5.1.2]
